One subsystem of GCA_002925905.1 (dienerlab/2026_strain_course), a genome-scale metabolic model of an organism or community that the file does not name: 3 reactions and 13 genes.

1. 3-oxoadipate:NAD+ oxidoreductase, EC 1.3.1.32
   H+ + NADH + Maleylacetate => NAD + 3-Oxoadipate  (cytosol)
   Genes: PRDB01000001_1_1227 or PRDB01000001_1_718 or PRDB01000001_1_760 or PRDB01000001_1_866 or PRDB01000001_1_880 or PRDB01000002_1_49 or PRDB01000005_1_69 or PRDB01000006_1_224 or PRDB01000007_1_26 or PRDB01000007_1_68 or PRDB01000007_1_75 or PRDB01000008_1_181 or PRDB01000011_1_191

2. 3-oxoadipate:NADP+ oxidoreductase, EC 1.3.1.32
   H+ + NADPH + Maleylacetate => NADP + 3-Oxoadipate  (cytosol)
   Genes: PRDB01000001_1_1227 or PRDB01000001_1_718 or PRDB01000001_1_760 or PRDB01000001_1_866 or PRDB01000001_1_880 or PRDB01000002_1_49 or PRDB01000005_1_69 or PRDB01000006_1_224 or PRDB01000007_1_26 or PRDB01000007_1_68 or PRDB01000007_1_75 or PRDB01000008_1_181 or PRDB01000011_1_191

3. maleylacetate reductase, EC 1.3.1.32
   H+ + NADH + 5-Methylmaleylacetate => NAD + 2-Methyl-3-oxoadipate  (cytosol)
   Genes: PRDB01000001_1_1227 or PRDB01000001_1_718 or PRDB01000001_1_760 or PRDB01000001_1_866 or PRDB01000001_1_880 or PRDB01000002_1_49 or PRDB01000005_1_69 or PRDB01000006_1_224 or PRDB01000007_1_26 or PRDB01000007_1_68 or PRDB01000007_1_75 or PRDB01000008_1_181 or PRDB01000011_1_191

Subsystem: 2,4,6-trichlorophenol degradation